AGORA2 Staphylococcus aureus subsp aureus 21232: genome-scale metabolic model of Staphylococcus aureus subsp aureus 21232 (version 2.01)
AGORA2 reconstructs the metabolism of human-associated microbes: drafts from KBase/ModelSEED refined with the DEMETER pipeline (Heinken et al. 2023, PMID 36658342).

The model has 1410 reactions, 1174 metabolites and 835 genes. Metabolites by compartment: cytosol 1007, extracellular space 167.

Subsystems (reactions, genes):
- Transport, extracellular: 191, 149
- Exchange/demand reaction: 184, 111
- Glycerophospholipid metabolism: 161, 22
- Fatty acid synthesis: 124, 11
- Cell wall biosynthesis: 74, 32
- Nucleotide interconversion: 67, 30
- Valine, leucine, and isoleucine metabolism: 33, 26
- Glycolysis/gluconeogenesis: 33, 32
- Ubiquinone and other terpenoid-quinone biosynthesis: 24, 11
- Arginine and proline metabolism: 24, 26
- Folate metabolism: 24, 18
- Pyrimidine synthesis: 23, 14
- Pyruvate metabolism: 22, 26
- Glycine, serine, alanine, and threonine metabolism: 22, 23
- Citric acid cycle: 21, 21
- Pentose phosphate pathway: 20, 19
- Methionine and cysteine metabolism: 19, 21
- Peptide metabolism: 18, 3
- Histidine metabolism: 17, 16
- Reactions with no subsystem: 15, 21
- Vitamin B2 metabolism: 14, 13
- Aminosugar metabolism: 13, 16
- Vitamin B12 metabolism: 11, 3
- CoA synthesis: 11, 11
- Purine synthesis: 11, 11
- Phenylalanine metabolism: 11, 12
- Purine catabolism: 10, 9
- Heme synthesis: 10, 10
- Pyrimidine catabolism: 10, 4
- NAD metabolism: 10, 8
- Galactose metabolism: 9, 6
- Tryptophan metabolism: 9, 14
- Fatty acid oxidation: 9, 8
- Thiamine metabolism: 9, 9
- Lysine metabolism: 8, 11
- Alanine and aspartate metabolism: 8, 9
- Drug metabolism: 7, 4
- Glutamate metabolism: 7, 8
- Terpenoid backbone biosynthesis: 7, 5
- Glyoxylate and dicarboxylate metabolism: 7, 9
- Glutathione metabolism: 6, 4
- Urea cycle: 6, 7
- Cholesterol metabolism: 6, 5
- Fructose and mannose metabolism: 6, 6
- Propanoate metabolism: 5, 7
- Butanoate metabolism: 5, 5
- Biotin metabolism: 5, 6
- Squalene and cholesterol synthesis: 5, 5
- Starch and sucrose metabolism: 5, 3
- Unassigned: 5, 4
- Beta-alanine metabolism: 4, 3
- Nucleotide salvage pathway: 4, 4
- Vitamin B6 metabolism: 3, 4
- Pentose and glucuronate interconversions: 3, 3
- Tetrahydrobiopterin metabolism: 3, 2
- Naphthalene degradation: 3, 1
- Inositol phosphate metabolism: 3, 1
- Tyrosine metabolism: 3, 5
- ROS detoxification: 3, 8
- Polycyclic aromatic hydrocarbon degradation: 2, 1
- Aminobenzoate degradation: 2, 2
- Methane metabolism: 2, 2
- Oxidative phosphorylation: 2, 5
- tRNA Charging: 2, 2
- Nitrogen metabolism: 2, 1
- Sulfur metabolism: 2, 4
- Benzoate degradation: 1, 1
- Miscellaneous: 1, 0
- Selenoamino acid metabolism: 1, 1
- Biosynthesis of siderophore group nonribosomal peptides: 1, 1
- Lipoate metabolism: 1, 2
- Others: 1, 1